oleate biosynthesis IV (anaerobic) in an organism or community that the file does not name
Subsystem of GCA_002222615.2 (dienerlab/2026_strain_course), a genome-scale metabolic model of an organism or community that the file does not name. It holds 75 reactions and 8 genes.

1. Dodecanoyl-[acyl-carrier protein]:malonyl-CoA C-acyltransferase(decarboxylating, oxoacyl- and enoyl-reducing) (rxn05324_c0), EC 2.3.1.85, 2.3.1.86
   H+ + NADH + (2E)-Dodecenoyl-[acp] → NAD + Dodecanoyl-ACP  (cytosol)
   Genes: CP022412_2_1114 or CP022412_2_3154 or CP022412_2_421 or CP022412_2_980

2. dodecanoyl-[acyl-carrier-protein]:malonyl-[acyl-carrier-protein] C-acyltransferase (decarboxylating) (rxn05345_c0), EC 2.3.1.85, 2.3.1.86
   H+ + Dodecanoyl-ACP + Malonyl-acyl-carrierprotein- → CO2 + 3-oxotetradecanoyl-acp + ACP  (cytosol)
   Genes: CP022412_2_1114 or CP022412_2_1161 or CP022412_2_2322 or CP022412_2_421 or CP022412_2_848 or CP022412_2_980

3. (3R)-3-Hydroxytetradecanoyl-[acyl-carrier-protein]:NADP+ oxidoreductase (rxn05342_c0), EC 2.3.1.85, 2.3.1.86
   NADP + HMA ⇌ H+ + NADPH + 3-oxotetradecanoyl-acp  (cytosol)
   Genes: CP022412_2_1114 or CP022412_2_421 or CP022412_2_980

4. (3R)-3-Hydroxybutanoyl-[acyl-carrier-protein] hydro-lyase (rxn05329_c0), EC 4.2.1.59
   (R)-3-Hydroxybutanoyl-[acyl-carrier protein] → H2O + But-2-enoyl-[acyl-carrier protein]  (cytosol)
   Genes: CP022412_2_1436

5. Butyryl-[acyl-carrier protein]:malonyl-CoA C-acyltransferase(decarboxylating, oxoacyl- and enoyl-reducing) (rxn05322_c0), EC 2.3.1.85, 2.3.1.86
   H+ + NADH + But-2-enoyl-[acyl-carrier protein] → NAD + Butyryl-ACP  (cytosol)
   Genes: CP022412_2_1114 or CP022412_2_3154 or CP022412_2_421 or CP022412_2_980

6. butyryl-[acyl-carrier protein]:malonyl-[acyl-carrier-protein] C-acyltransferase (decarboxylating) (rxn05346_c0), EC 2.3.1.85, 2.3.1.86
   H+ + Butyryl-ACP + Malonyl-acyl-carrierprotein- → CO2 + 3-Oxohexanoyl-[acp] + ACP  (cytosol)
   Genes: CP022412_2_1114 or CP022412_2_1161 or CP022412_2_2322 or CP022412_2_421 or CP022412_2_848 or CP022412_2_980

7. (3R)-3-Hydroxyhexanoyl-[acyl-carrier-protein]:NADP+ oxidoreductase (rxn05337_c0), EC 2.3.1.85, 2.3.1.86
   NADP + D-3-Hydroxyhexanoyl-[acp] ⇌ H+ + NADPH + 3-Oxohexanoyl-[acp]  (cytosol)
   Genes: CP022412_2_1114 or CP022412_2_421 or CP022412_2_980

8. 3-hydroxyacyl-[acyl-carrier-protein] dehydratase (n-C4:0) (rxn07981_c0), EC 4.2.1.59
   (R)-3-Hydroxyacyl-[acyl-carrier protein] ⇌ H2O + But-2-enoyl-[acyl-carrier protein]  (cytosol)
   Genes: CP022412_2_1436

9. (3R)-3-Hydroxybutanoyl-[acyl-carrier-protein] hydro-lyase (rxn05330_c0), EC 2.3.1.85, 2.3.1.86
   D-3-Hydroxyhexanoyl-[acp] ⇌ H2O + (2E)-Hexenoyl-[acp]  (cytosol)
   Genes: CP022412_2_1114 or CP022412_2_1436 or CP022412_2_421 or CP022412_2_980

10. Hexanoyl-[acyl-carrier protein]:malonyl-CoA C-acyltransferase(decarboxylating, oxoacyl- and enoyl-reducing) (rxn05326_c0), EC 2.3.1.85, 2.3.1.86
   H+ + NADH + (2E)-Hexenoyl-[acp] → NAD + Hexanoyl-ACP  (cytosol)
   Genes: CP022412_2_1114 or CP022412_2_3154 or CP022412_2_421 or CP022412_2_980

11. hexanoyl-[acyl-carrier protein]:malonyl-[acyl-carrier-protein] C-acyltransferase (decarboxylating) (rxn05350_c0), EC 2.3.1.85, 2.3.1.86
   H+ + Hexanoyl-ACP + Malonyl-acyl-carrierprotein- → CO2 + 3-oxooctanoyl-acp + ACP  (cytosol)
   Genes: CP022412_2_1114 or CP022412_2_1161 or CP022412_2_2322 or CP022412_2_421 or CP022412_2_848 or CP022412_2_980

12. (3R)-3-Hydroxyoctanoyl-[acyl-carrier-protein]:NADP+ oxidoreductase (rxn05341_c0), EC 2.3.1.85, 2.3.1.86
   NADP + (R)-3-Hydroxyoctanoyl-[acyl-carrier protein] ⇌ H+ + NADPH + 3-oxooctanoyl-acp  (cytosol)
   Genes: CP022412_2_1114 or CP022412_2_421 or CP022412_2_980

13. (3R)-3-Hydroxypalmitoyl-[acyl-carrier-protein] hydro-lyase (rxn05332_c0), EC 2.3.1.85, 2.3.1.86
   R-3-hydroxypalmitoyl-acyl-carrierprotein- ⇌ H2O + (2E)-Hexadecenoyl-[acp]  (cytosol)
   Genes: CP022412_2_1114 or CP022412_2_1436 or CP022412_2_421 or CP022412_2_980

14. Hexadecanoyl-[acyl-carrier protein]:malonyl-CoA C-acyltransferase(decarboxylating, oxoacyl- and enoyl-reducing) (rxn05328_c0), EC 2.3.1.85, 2.3.1.86
   H+ + NADH + (2E)-Hexadecenoyl-[acp] → NAD + hexadecanoyl-acp  (cytosol)
   Genes: CP022412_2_1114 or CP022412_2_3154 or CP022412_2_421 or CP022412_2_980

15. trans hexadecenoyl-[acp] reductase (rxn08392_c0), EC 1.3.1.9
   H+ + NADH + (2E)-Hexadecenoyl-[acp] → NAD + Palmitoyl-ACP  (cytosol)
   Genes: CP022412_2_3154

16. 3-oxoacyl-[acyl-carrier-protein] synthase (n-C18:0) (rxn08001_c0), EC 2.3.1.179, 2.3.1.41
   H+ + Malonyl-acyl-carrierprotein- + Palmitoyl-ACP → CO2 + ACP + 3-Oxooctadecanoyl-[acyl-carrier protein]  (cytosol)
   Genes: CP022412_2_848

17. 3-oxoacyl-[acyl-carrier-protein] reductase (n-C18:0) (rxn07992_c0), EC 1.1.1.100
   H+ + NADPH + 3-Oxooctadecanoyl-[acyl-carrier protein] ⇌ NADP + R-3-Hydroxyoctadecanoyl-acyl-carrierprotein-  (cytosol)

18. 3-hydroxyacyl-[acyl-carrier-protein] dehydratase (n-C18:0) (rxn07979_c0), EC 4.2.1.59
   R-3-Hydroxyoctadecanoyl-acyl-carrierprotein- → H2O + trans-octadec-2-enoyl-[acyl-carrier protein]  (cytosol)
   Genes: CP022412_2_1436

19. (3R)-3-Hydroxybutanoyl-[acyl-carrier-protein] hydro-lyase (rxn05334_c0), EC 2.3.1.85, 2.3.1.86
   (R)-3-Hydroxyoctanoyl-[acyl-carrier protein] → H2O + (2E)-Octenoyl-[acp]  (cytosol)
   Genes: CP022412_2_1114 or CP022412_2_1436 or CP022412_2_421 or CP022412_2_980

20. Octanoyl-[acyl-carrier protein]:malonyl-CoA C-acyltransferase(decarboxylating, oxoacyl- and enoyl-reducing) (rxn05325_c0), EC 2.3.1.85, 2.3.1.86
   H+ + NADH + (2E)-Octenoyl-[acp] → NAD + Octanoyl-ACP  (cytosol)
   Genes: CP022412_2_1114 or CP022412_2_3154 or CP022412_2_421 or CP022412_2_980

21. Octanoyl-[acyl-carrier protein]:malonyl-[acyl-carrier-protein] C-acyltransferase (decarboxylating) (rxn05343_c0), EC 2.3.1.85, 2.3.1.86
   H+ + Octanoyl-ACP + Malonyl-acyl-carrierprotein- → CO2 + 3-oxodecanoyl-acp + ACP  (cytosol)
   Genes: CP022412_2_1114 or CP022412_2_1161 or CP022412_2_2322 or CP022412_2_421 or CP022412_2_848 or CP022412_2_980

22. (3R)-3-Hydroxydecanoyl-[acyl-carrier-protein]:NADP+ oxidoreductase (rxn05338_c0), EC 2.3.1.85, 2.3.1.86
   H+ + NADPH + 3-oxodecanoyl-acp → NADP + (R)-3-Hydroxydecanoyl-[acyl-carrier protein]  (cytosol)
   Genes: CP022412_2_1114 or CP022412_2_421 or CP022412_2_980

23. (3R)-3-Hydroxybutanoyl-[acyl-carrier-protein] hydro-lyase (rxn05333_c0), EC 2.3.1.85, 2.3.1.86
   (R)-3-Hydroxydecanoyl-[acyl-carrier protein] ⇌ H2O + (2E)-Decenoyl-[acp]  (cytosol)
   Genes: CP022412_2_1114 or CP022412_2_1436 or CP022412_2_421 or CP022412_2_980

24. Decanoyl-[acyl-carrier protein]:malonyl-CoA C-acyltransferase(decarboxylating, oxoacyl- and enoyl-reducing) (rxn05327_c0), EC 2.3.1.85, 2.3.1.86
   H+ + NADH + (2E)-Decenoyl-[acp] → NAD + Decanoyl-ACP  (cytosol)
   Genes: CP022412_2_1114 or CP022412_2_3154 or CP022412_2_421 or CP022412_2_980

25. Decanoyl-[acyl-carrier protein]:malonyl-[acyl-carrier-protein] C-acyltransferase (decarboxylating) (rxn05348_c0), EC 2.3.1.85, 2.3.1.86
   H+ + Decanoyl-ACP + Malonyl-acyl-carrierprotein- → CO2 + 3-oxododecanoyl-acp + ACP  (cytosol)
   Genes: CP022412_2_1114 or CP022412_2_1161 or CP022412_2_2322 or CP022412_2_421 or CP022412_2_848 or CP022412_2_980

26. (3R)-3-Hydroxydodecanoyl-[acyl-carrier-protein]:NADP+ oxidoreductase (rxn05340_c0), EC 2.3.1.85, 2.3.1.86
   NADP + D-3-Hydroxydodecanoyl-[acp] ⇌ H+ + NADPH + 3-oxododecanoyl-acp  (cytosol)
   Genes: CP022412_2_1114 or CP022412_2_421 or CP022412_2_980

27. (3R)-3-Hydroxypalmitoyl-[acyl-carrier-protein] hydro-lyase (rxn05335_c0), EC 2.3.1.85, 2.3.1.86
   HMA ⇌ H2O + (2E)-Tetradecenoyl-[acp]  (cytosol)
   Genes: CP022412_2_1114 or CP022412_2_1436 or CP022412_2_421 or CP022412_2_980

28. Tetradecanoyl-[acyl-carrier protein]:malonyl-CoA C-acyltransferase(decarboxylating, oxoacyl- and enoyl-reducing) (rxn05323_c0), EC 2.3.1.85, 2.3.1.86
   H+ + NADH + (2E)-Tetradecenoyl-[acp] → NAD + Myristoyl-ACP  (cytosol)
   Genes: CP022412_2_1114 or CP022412_2_3154 or CP022412_2_421 or CP022412_2_980

29. Tetradecanoyl-[acyl-carrier protein]:malonyl-[acyl-carrier-protein] C-acyltransferase (decarboxylating) (rxn05344_c0), EC 2.3.1.85, 2.3.1.86
   H+ + Myristoyl-ACP + Malonyl-acyl-carrierprotein- → CO2 + 3-oxohexadecanoyl-acp + ACP  (cytosol)
   Genes: CP022412_2_1114 or CP022412_2_1161 or CP022412_2_2322 or CP022412_2_421 or CP022412_2_848 or CP022412_2_980

30. (3R)-3-Hydroxypalmitoyl-[acyl-carrier-protein]:NADP+ oxidoreductase (rxn05336_c0), EC 2.3.1.85, 2.3.1.86
   NADP + R-3-hydroxypalmitoyl-acyl-carrierprotein- ⇌ H+ + NADPH + 3-oxohexadecanoyl-acp  (cytosol)
   Genes: CP022412_2_1114 or CP022412_2_421 or CP022412_2_980

31. (3R)-3-Hydroxybutanoyl-[acyl-carrier protein]:NADP+ oxidoreductase (rxn05339_c0), EC 2.3.1.85, 2.3.1.86
   NADP + (R)-3-Hydroxybutanoyl-[acyl-carrier protein] ⇌ H+ + NADPH + Acetoacetyl-ACP  (cytosol)
   Genes: CP022412_2_1114 or CP022412_2_421 or CP022412_2_980

32. Acyl-[acyl-carrier-protein]:malonyl-[acyl-carrier-protein] C-acyltransferase (decarboxylating) (rxn05347_c0), EC 2.3.1.85, 2.3.1.86
   H+ + Malonyl-acyl-carrierprotein- + Acetyl-ACP → CO2 + Acetoacetyl-ACP + ACP  (cytosol)
   Genes: CP022412_2_1114 or CP022412_2_1161 or CP022412_2_2322 or CP022412_2_421 or CP022412_2_848 or CP022412_2_980

33. 4-methyl-3-oxo-hexanoyl-ACP:NADP+ oxidoreductase (rxn05360_c0), EC 1.1.1.100
   H+ + NADPH + 4-methyl-3-oxo-hexanoyl-ACP ⇌ NADP + 4-methyl-3-hydroxy-hexanoyl-ACP  (cytosol)

34. 6-methyl-3-oxo-octanoyl-ACP:NADP+ oxidoreductase (rxn05364_c0), EC 1.1.1.100
   H+ + NADPH + 6-methyl-3-oxo-octanoyl-ACP ⇌ NADP + 6-methyl-3-hydroxy-octanoyl-ACP  (cytosol)

35. 8-methyl-3-oxo-decanoyl-ACP:NADP+ oxidoreductase (rxn05368_c0), EC 1.1.1.100
   H+ + NADPH + 8-methyl-3-oxo-decanoyl-ACP ⇌ NADP + 8-methyl-3-hydroxy-decanoyl-ACP  (cytosol)

36. 10-methyl-3-oxo-dodecanoyl-ACP:NADP+ oxidoreductase (rxn05372_c0), EC 1.1.1.100
   H+ + NADPH + 10-methyl-3-oxo-dodecanoyl-ACP ⇌ NADP + 10-methyl-3-hydroxy-dodecanoyl-ACP  (cytosol)

37. 12-methyl-3-oxo-tetra-decanoyl-ACP:NADP+ oxidoreductase (rxn05376_c0), EC 1.1.1.100
   H+ + NADPH + 12-methyl-3-oxo-tetra-decanoyl-ACP ⇌ NADP + 12-methyl-3-hydroxy-tetra-decanoyl-ACP  (cytosol)

38. 14-methyl-3-oxo-hexa-decanoyl-ACP:NADP+ oxidoreductase (rxn05380_c0), EC 1.1.1.100
   H+ + NADPH + 14-methyl-3-oxo-hexa-decanoyl-ACP ⇌ NADP + 14-methyl-3-hydroxy-hexa-decanoyl-ACP  (cytosol)

39. 5-methyl-3-oxo-hexanoyl-ACP:NADP+ oxidoreductase (rxn05385_c0), EC 1.1.1.100
   H+ + NADPH + 5-methyl-3-oxo-hexanoyl-ACP ⇌ NADP + 5-methyl-3-hydroxy-hexanoyl-ACP  (cytosol)

40. 7-methyl-3-oxo-octanoyl-ACP:NADP+ oxidoreductase (rxn05389_c0), EC 1.1.1.100
   H+ + NADPH + 7-methyl-3-oxo-octanoyl-ACP ⇌ NADP + 7-methyl-3-hydroxy-octanoyl-ACP  (cytosol)

41. 9-methyl-3-oxo-decanoyl-ACP:NADP+ oxidoreductase (rxn05393_c0), EC 1.1.1.100
   H+ + NADPH + 9-methyl-3-oxo-decanoyl-ACP ⇌ NADP + 9-methyl-3-hydroxy-decanoyl-ACP  (cytosol)

42. 11-methyl-3-oxo-dodecanoyl-ACP:NADP+ oxidoreductase (rxn05397_c0), EC 1.1.1.100
   H+ + NADPH + 11-methyl-3-oxo-dodecanoyl-ACP ⇌ NADP + 11-methyl-3-hydroxy-dodecanoyl-ACP  (cytosol)

43. 13-methyl-3-oxo-tetra-decanoyl-ACP:NADP+ oxidoreductase (rxn05401_c0), EC 1.1.1.100
   H+ + NADPH + 13-methyl-3-oxo-tetra-decanoyl-ACP ⇌ NADP + 13-methyl-3-hydroxy-tetra-decanoyl-ACP  (cytosol)

44. 15-methyl-3-oxo-hexa-decanoyl-ACP:NADP+ oxidoreductase (rxn05405_c0), EC 1.1.1.100
   H+ + NADPH + 15-methyl-3-oxo-hexa-decanoyl-ACP ⇌ NADP + 15-methyl-3-hydroxy-hexa-decanoyl-ACP  (cytosol)

45. 4-methyl-3-oxo-pentanoyl-ACP:NADP+ oxidoreductase (rxn05410_c0), EC 1.1.1.100
   H+ + NADPH + 4-methyl-3-oxo-pentanoyl-ACP ⇌ NADP + 4-methyl-3-hydroxy-pentanoyl-ACP  (cytosol)

46. 6-methyl-3-oxo-heptanoyl-ACP:NADP+ oxidoreductase (rxn05414_c0), EC 1.1.1.100
   H+ + NADPH + 6-methyl-3-oxo-heptanoyl-ACP ⇌ NADP + 6-methyl-3-hydroxy-heptanoyl-ACP  (cytosol)

47. 8-methyl-3-oxo-nonanoyl-ACP:NADP+ oxidoreductase (rxn05418_c0), EC 1.1.1.100
   H+ + NADPH + 8-methyl-3-oxo-nonanoyl-ACP ⇌ NADP + 8-methyl-3-hydroxy-nonanoyl-ACP  (cytosol)

48. 10-methyl-3-oxo-undecanoyl-ACP:NADP+ oxidoreductase (rxn05422_c0), EC 1.1.1.100
   H+ + NADPH + 10-methyl-3-oxo-undecanoyl-ACP ⇌ NADP + 10-methyl-3-hydroxy-undecanoyl-ACP  (cytosol)

49. 12-methyl-3-oxo-tridecanoyl-ACP:NADP+ oxidoreductase (rxn05426_c0), EC 1.1.1.100
   H+ + NADPH + 12-methyl-3-oxo-tridecanoyl-ACP ⇌ NADP + 12-methyl-3-hydroxy-tridecanoyl-ACP  (cytosol)

50. 14-methyl-3-oxo-pentadecanoyl-ACP:NADP+ oxidoreductase (rxn05430_c0), EC 1.1.1.100
   H+ + NADPH + 14-methyl-3-oxo-pentadecanoyl-ACP ⇌ NADP + 14-methyl-3-hydroxy-pentadecanoyl-ACP  (cytosol)

51. 3-Hydroxyoctodecanoyl-ACP:NADP+ oxidoreductase (rxn05461_c0), EC 1.1.1.100
   H+ + NADPH + 3-Oxooctodecanoyl-ACP ⇌ NADP + 3-Hydroxyoctodecanoyl-ACP  (cytosol)

52. acyl-[acyl-carrier-protein]:NAD+ oxidoreductase (rxn05994_c0), EC 1.3.1.9
   H+ + NADH + trans-2,3-Dehydroacyl-[acyl-carrier protein] → NAD + Acyl-[acyl-carrier protein]  (cytosol)
   Genes: CP022412_2_3154

53. (3R)-3-Hydroxypalmitoyl-[acyl-carrier protein] hydro-lyase (rxn06698_c0), EC 4.2.1.59
   R-3-hydroxypalmitoyl-acyl-carrierprotein- ⇌ H2O + 2-Hexadecenoyl-[acyl-carrier protein]  (cytosol)
   Genes: CP022412_2_1436

54. rxn07579 (rxn07579_c0), EC 1.3.1.9
   H+ + NADH + (2E)-Octadecenoyl-[acp] → NAD + Stearoyl-[acyl-carrier protein]  (cytosol)
   Genes: CP022412_2_3154

55. 3-oxoacyl-[acyl-carrier-protein] synthase (n-C12:1) (rxn07997_c0), EC 2.3.1.179, 2.3.1.41
   H+ + Malonyl-acyl-carrierprotein- + cis-dec-3-enoyl-[acyl-carrier protein] → CO2 + ACP + 3-oxo-cis-dodec-5-enoyl-[acyl-carrier protein]  (cytosol)
   Genes: CP022412_2_848

56. 3-oxoacyl-[acyl-carrier-protein] reductase (n-C12:1) (rxn07987_c0), EC 1.1.1.100
   H+ + NADPH + 3-oxo-cis-dodec-5-enoyl-[acyl-carrier protein] ⇌ NADP + (R)-3-hydroxy-cis-dodec-5-enoyl-[acyl-carrier protein]  (cytosol)

57. 3-hydroxyacyl-[acyl-carrier-protein] dehydratase (n-C12:1) (rxn07976_c0), EC 4.2.1.59
   (R)-3-hydroxy-cis-dodec-5-enoyl-[acyl-carrier protein] → H2O + trans-3-cis-5-dodecenoyl-[acyl-carrier protein]  (cytosol)
   Genes: CP022412_2_1436

58. enoyl-[acyl-carrier-protein] reductase (NADH) (n-C12:1) (rxn08386_c0), EC 1.3.1.9
   H+ + NADH + trans-3-cis-5-dodecenoyl-[acyl-carrier protein] ⇌ NAD + cis-dodec-5-enoyl-[acyl-carrier protein]  (cytosol)
   Genes: CP022412_2_3154

59. 3-oxoacyl-[acyl-carrier-protein] synthase (n-C14:1) (rxn07998_c0), EC 2.3.1.179, 2.3.1.41
   H+ + Malonyl-acyl-carrierprotein- + cis-dodec-5-enoyl-[acyl-carrier protein] → CO2 + ACP + 3-oxo-cis-myristol-7-eoyl-[acyl-carrier protein]  (cytosol)
   Genes: CP022412_2_848

60. 3-oxoacyl-[acyl-carrier-protein] reductase (n-C14:1) (rxn07989_c0), EC 1.1.1.100
   H+ + NADPH + 3-oxo-cis-myristol-7-eoyl-[acyl-carrier protein] ⇌ NADP + (R)-3-hydroxy-cis-myristol-7-eoyl-[acyl-carrier protein]  (cytosol)

61. 3-hydroxyacyl-[acyl-carrier-protein] dehydratase (n-C14:1) (rxn07977_c0), EC 4.2.1.59
   (R)-3-hydroxy-cis-myristol-7-eoyl-[acyl-carrier protein] → H2O + trans-3-cis-7-myristoleoyl-[acyl-carrier protein]  (cytosol)
   Genes: CP022412_2_1436

62. enoyl-[acyl-carrier-protein] reductase (NADH) (n-C14:1) (rxn08390_c0), EC 1.3.1.9
   H+ + NADH + trans-3-cis-7-myristoleoyl-[acyl-carrier protein] ⇌ NAD + Tetradecenoyl-ACP  (cytosol)
   Genes: CP022412_2_3154

63. 3-oxoacyl-[acyl-carrier-protein] synthase (n-C16:1) (rxn08000_c0), EC 2.3.1.179, 2.3.1.41
   H+ + Malonyl-acyl-carrierprotein- + Tetradecenoyl-ACP → CO2 + ACP + 3-oxo-cis-palm-9-eoyl-[acyl-carrier protein]  (cytosol)
   Genes: CP022412_2_848

64. 3-oxoacyl-[acyl-carrier-protein] reductase (n-C16:1) (rxn07991_c0), EC 1.1.1.100
   H+ + NADPH + 3-oxo-cis-palm-9-eoyl-[acyl-carrier protein] ⇌ NADP + (R)-3-hydroxy-cis-palm-9-eoyl-[acyl-carrier protein]  (cytosol)

65. 3-hydroxyacyl-[acyl-carrier-protein] dehydratase (n-C16:1) (rxn07978_c0), EC 4.2.1.59
   (R)-3-hydroxy-cis-palm-9-eoyl-[acyl-carrier protein] → H2O + trans-3-cis-9-palmitoleoyl-[acyl-carrier protein]  (cytosol)
   Genes: CP022412_2_1436

66. enoyl-[acyl-carrier-protein] reductase (NADH) (n-C16:1) (rxn08394_c0), EC 1.3.1.9
   H+ + NADH + trans-3-cis-9-palmitoleoyl-[acyl-carrier protein] ⇌ NAD + Hexadecenoyl-ACP  (cytosol)
   Genes: CP022412_2_3154

67. 3-oxoacyl-[acyl-carrier-protein] synthase (n-C18:1) (rxn08002_c0), EC 2.3.1.179, 2.3.1.41
   H+ + Malonyl-acyl-carrierprotein- + Hexadecenoyl-ACP → CO2 + ACP + 3-oxo-cis-vacc-11-enoyl-[acyl-carrier protein]  (cytosol)
   Genes: CP022412_2_848

68. 3-oxoacyl-[acyl-carrier-protein] reductase (n-C18:1) (rxn07993_c0), EC 1.1.1.100
   H+ + NADPH + 3-oxo-cis-vacc-11-enoyl-[acyl-carrier protein] ⇌ NADP + (R)-3-hydroxy-cis-vacc-11-enoyl-[acyl-carrier protein]  (cytosol)

69. 3-hydroxyacyl-[acyl-carrier-protein] dehydratase (n-C18:1) (rxn07980_c0), EC 4.2.1.59
   (R)-3-hydroxy-cis-vacc-11-enoyl-[acyl-carrier protein] → H2O + trans-3-cis-11-vacceoyl-[acyl-carrier protein]  (cytosol)
   Genes: CP022412_2_1436

70. enoyl-[acyl-carrier-protein] reductase (NADH) (n-C18:1) (rxn08398_c0), EC 1.3.1.9
   H+ + NADH + trans-3-cis-11-vacceoyl-[acyl-carrier protein] ⇌ NAD + Octadecenoyl-ACP  (cytosol)
   Genes: CP022412_2_3154

71. b-ketoacyl synthetase (Iso-C14:0) (rxn13667_c0), EC 2.3.1.179, 2.3.1.41
   12 H+ + 8 NADPH + 4 Malonyl-acyl-carrierprotein- + Iso-C6:0 ACP → 4 CO2 + 4 H2O + 8 NADP + 4 ACP + Iso-C14:0 ACP  (cytosol)
   Genes: CP022412_2_848

72. b-ketoacyl synthetase (Iso-C15:0) (rxn13668_c0), EC 2.3.1.179, 2.3.1.41
   12 H+ + 8 NADPH + 4 Malonyl-acyl-carrierprotein- + Iso-C7:0 ACP → 4 CO2 + 4 H2O + 8 NADP + 4 ACP + iso-C15:0 ACP  (cytosol)
   Genes: CP022412_2_848

73. b-ketoacyl synthetase (C15:0) (rxn13669_c0), EC 2.3.1.179, 2.3.1.41
   15 H+ + 10 NADPH + 5 Malonyl-acyl-carrierprotein- + Fatty Acid (n-C5:0 ACP) → 5 CO2 + 5 H2O + 10 NADP + 5 ACP + pentadecanoyl-ACP (n-C15:0ACP)  (cytosol)
   Genes: CP022412_2_848

74. b-ketoacyl synthetase (Iso-C16:0) (rxn13671_c0), EC 2.3.1.179, 2.3.1.41
   15 H+ + 10 NADPH + 5 Malonyl-acyl-carrierprotein- + Iso-C6:0 ACP → 5 CO2 + 5 H2O + 10 NADP + 5 ACP + Iso-C16:0 ACP  (cytosol)
   Genes: CP022412_2_848

75. b-ketoacyl synthetase (C17:0) (rxn13673_c0), EC 2.3.1.179, 2.3.1.41
   18 H+ + 12 NADPH + 6 Malonyl-acyl-carrierprotein- + Fatty Acid (n-C5:0 ACP) → 6 CO2 + 6 H2O + 12 NADP + 6 ACP + heptadecanoyl-ACP (n-C17:0ACP)  (cytosol)
   Genes: CP022412_2_848

Genes: CP022412_2_1114, CP022412_2_3154, CP022412_2_421, CP022412_2_980, CP022412_2_1436, CP022412_2_1161, CP022412_2_2322, CP022412_2_848